bc1001 (lanl/metconsin): Lipopolysaccharide Biosynthesis / Recycling
Organism: an organism or community that the file does not name
10 reactions.
The model file names no subsystems; reactions are grouped by the subsystem or pathway that their identifiers have in BiGG, VMH, KEGG or MetaCyc, so a group may be only a fragment of its pathway.

1. LPS heptose kinase I (LPS core synthesis) (rxn08708_c0)
   heptosyl-heptosyl-kdo2-lipidA + ATP → phospho-heptosyl-heptosyl-kdo2-lipidA + ADP + 4 H+  (cytosol)

2. heptosyltransferase III (LPS core synthesis) (rxn08712_c0)
   phospho-heptosyl-heptosyl-kdo2-lipidA + ADP-L-glycero-D-manno-heptose → heptosyl-phospho-heptosyl-heptosyl-kdo2-lipidA + ADP  (cytosol)

3. LPS heptose kinase II (LPS core synthesis) (rxn08709_c0)
   ATP + heptosyl-phospho-heptosyl-heptosyl-kdo2-lipidA → H+ + ADP + phospho-heptosyl-phospho-heptosyl-heptosyl-kdo2-lipidA  (cytosol)

4. 3-deoxy-D-manno-octulosonic acid transferase III (LPS core biosynthesis) (rxn08954_c0)
   CMP-KDO + phospho-heptosyl-phospho-heptosyl-heptosyl-kdo2-lipidA → H+ + kdo-phospho-heptosyl-phospho-heptosyl-heptosyl-kdo2-lipidA + CMP  (cytosol)

5. rhamnosyltransferase I (LPS core biosynthesis) (rxn09225_c0)
   kdo-phospho-heptosyl-phospho-heptosyl-heptosyl-kdo2-lipidA + 4 H+ + dTDP-rhamnose → dTDP + inner core oligosaccharide lipid A  (cytosol)

6. glucosyltransferase I (LPS core synthesis) (rxn08618_c0)
   inner core oligosaccharide lipid A + UDP-glucose → glucosyl-inner core oligosaccharide lipid A + 4 H+ + UDP  (cytosol)

7. galactosyltransferase I (LPS core synthesis) (rxn08583_c0)
   UDP-glucose + glucosyl-inner core oligosaccharide lipid A → UDP + galactosyl-glucosyl-inner core oligosaccharide lipid A  (cytosol)

8. glucosyltransferase II (LPS core synthesis) (rxn08619_c0)
   galactosyl-glucosyl-inner core oligosaccharide lipid A + UDP-glucose → UDP + glucosyl-galactosyl-glucosyl-inner core oligosaccharide lipid A  (cytosol)

9. glucosyltransferase III (LPS core synthesis) (rxn08620_c0)
   glucosyl-galactosyl-glucosyl-inner core oligosaccharide lipid A + UDP-glucose → UDP + glucosyl-glucosyl-galactosyl-glucosyl-inner core oligosaccharide lipid A  (cytosol)

10. heptosyltransferase IV (LPS core synthesis) (rxn08713_c0)
   glucosyl-glucosyl-galactosyl-glucosyl-inner core oligosaccharide lipid A + ADP-L-glycero-D-manno-heptose → core oligosaccharide lipid A + ADP  (cytosol)